# Cardiolipin Biosynthesis CL(13:0/13:0/18:0/25:0) (SMP0665662)

Organism: Rattus norvegicus
Category: Metabolite Pathway / Metabolic
Propagated by homology from SMP0225157

## Description
Cardiolipin (CL) is an important component of the inner mitochondrial membrane where it constitutes about 20% of the total lipid composition. It is essential for the optimal function of numerous enzymes that are involved in mitochondrial energy metabolism (Wikipedia). Cardiolipin biosynthesis occurs mainly in the mitochondria, but there also exists an alternative synthesis route for CDP-diacylglycerol that takes place in the endoplasmic reticulum. This second route may supplement this pathway. All membrane-localized enzymes are coloured dark green in the image. First, dihydroxyacetone phosphate (or glycerone phosphate) from glycolysis is used by the cytosolic enzyme glycerol-3-phosphate dehydrogenase [NAD(+)] to synthesize sn-glycerol 3-phosphate. Second, the mitochondrial outer membrane enzyme glycerol-3-phosphate acyltransferase esterifies an acyl-group to the sn-1 position of sn-glycerol 3-phosphate to form 1-acyl-sn-glycerol 3-phosphate (lysophosphatidic acid or LPA). Third, the enzyme 1-acyl-sn-glycerol-3-phosphate acyltransferase converts LPA into phosphatidic acid (PA or 1,2-diacyl-sn-glycerol 3-phosphate) by esterifying an acyl-group to the sn-2 position of the glycerol backbone. PA is then transferred to the inner mitochondrial membrane to continue cardiolipin synthesis. Fourth, magnesium-dependent phosphatidate cytidylyltransferase catalyzes the conversion of PA into CDP-diacylglycerol. Fifth, CDP-diacylglycerol--glycerol-3-phosphate 3-phosphatidyltransferase synthesizes phosphatidylglycerophosphate (PGP). Sixth, phosphatidylglycerophosphatase and protein-tyrosine phosphatase dephosphorylates PGP to form phosphatidylglycerol (PG). Last, cardiolipin synthase catalyzes the synthesis of cardiolipin by transferring a phosphatidyl group from a second CDP-diacylglycerol to PG. It requires a divalent metal cation cofactor.

## References
PMID 15057822, PMID 22673903, PMID 15489334, PMID 15632090